Path2Models BMID000000141853: Carbon fixation in photosynthetic organisms
Organism: Salmonella enterica subsp. enterica serovar Typhimurium str. T000240
20 reactions and 46 genes.
The model assigns no subsystems; reactions are grouped by the KEGG pathway of their KEGG reaction, so a group may be only a fragment of its pathway. Arrows are two-way because the pipeline did not curate directions.

1. D-fructose-1,6-bisphosphate D-glyceraldehyde-3-phosphate-lyase (glycerone-phosphate-forming) (MNXR2184_i), EC 4.1.2.13
   D-fructofuranose 1,6-bisphosphate(4-) <=> D-glyceraldehyde 3-phosphate + glycerone phosphate  (intracellular)
   Genes: STMDT12_C21620 or STMDT12_C31210 or MetaCyc_GH9O_692_MONOMER or MetaCyc_GH9O_880_MONOMER or MetaCyc_GH9O_3619_MONOMER or MetaCyc_GH9O_3816_MONOMER or MetaCyc_GH9O_4688_MONOMER or MetaCyc_GH9O_4971_MONOMER or MetaCyc_GH9O_5042_MONOMER
   KEGG R01068, R01070

2. D-glyceraldehyde-3-phosphate:NAD+ oxidoreductase (phosphorylating) (MNXR2549_i), EC 1.2.1.12, 1.2.1.13, 1.2.1.59
   H(+) + NADH(2-) + 3-phosphonato-D-glyceroyl phosphate(4-) <=> D-glyceraldehyde 3-phosphate + NAD(+) + phosphate  (intracellular)
   Genes: STMDT12_C13070 or MetaCyc_GH9O_3818_MONOMER
   KEGG R01061

3. D-glyceraldehyde-3-phosphate aldose-ketose-isomerase (MNXR5115_i), EC 5.3.1.1
   glycerone phosphate <=> D-glyceraldehyde 3-phosphate  (intracellular)
   Genes: STMDT12_C42280 or MetaCyc_GH9O_5045_MONOMER
   KEGG R01015

4. Sedoheptulose-7-phosphate:D-glyceraldehyde-3-phosphate glycolaldehyde transferase (MNXR56324_i), EC 2.2.1.1
   sedoheptulose 7-phosphate(2-) + D-glyceraldehyde 3-phosphate <=> D-xylulose 5-phosphate(2-) + D-ribose 5-phosphate  (intracellular)
   Genes: STMDT12_C23610 or STMDT12_C23620 or STMDT12_C24930 or STMDT12_C31290 or MetaCyc_GH9O_476_MONOMER or MetaCyc_GH9O_3825_MONOMER
   KEGG R01641

5. D-ribose-5-phosphate aldose-ketose-isomerase (MNXR55894_i), EC 5.3.1.20, 5.3.1.6
   D-ribulose 5-phosphate(2-) <=> D-ribose 5-phosphate  (intracellular)
   Genes: STMDT12_C31160 or MetaCyc_GH9O_3808_MONOMER
   KEGG R01056

6. D-Ribulose-5-phosphate 3-epimerase (MNXR4653_i), EC 5.1.3.1
   D-xylulose 5-phosphate(2-) <=> D-ribulose 5-phosphate(2-)  (intracellular)
   Genes: STMDT12_C35380 or STMDT12_C42270 or MetaCyc_GH9O_4323_MONOMER
   KEGG R01529

7. ATP:D-ribulose-5-phosphate 1-phosphotransferase (MNXR8268_i), EC 2.7.1.19
   H(+) + D-ribulose 1,5-bisphosphate(4-) + ADP <=> D-ribulose 5-phosphate(2-) + ATP  (intracellular)
   Genes: STMDT12_C35180
   KEGG R01523

8. D-Fructose 6-phosphate:D-glyceraldehyde-3-phosphate glycolaldehyde transferase (MNXR35646_i), EC 2.2.1.1
   D-xylulose 5-phosphate(2-) + D-erythrose 4-phosphate(2-) <=> D-glyceraldehyde 3-phosphate + beta-D-fructofuranose 6-phosphate(2-)  (intracellular)
   Genes: STMDT12_C23610 or STMDT12_C23620 or STMDT12_C24930 or STMDT12_C31290 or MetaCyc_GH9O_476_MONOMER or MetaCyc_GH9O_3825_MONOMER
   KEGG R01067, R01830

9. D-glyceraldehyde-3-phosphate:NADP+ oxidoreductase (phosphorylating) (MNXR2550_i), EC 1.2.1.13, 1.2.1.59
   H(+) + 3-phosphonato-D-glyceroyl phosphate(4-) + NADPH <=> NADP(+) + D-glyceraldehyde 3-phosphate + phosphate  (intracellular)
   Genes: STMDT12_C13070
   KEGG R01063

10. (S)-Malate:NADP+ oxidoreductase(oxaloacetate-decarboxylating) (MNXR3471_i), EC 1.1.1.38, 1.1.1.39, 1.1.1.40, 4.1.1.3
   CO(2) + pyruvate + NADPH <=> NADP(+) + (S)-malate  (intracellular)
   Genes: STMDT12_C24910 or MetaCyc_GH9O_479_MONOMER or MetaCyc_GH9O_1730_MONOMER or MetaCyc_GH9O_4175_MONOMER
   KEGG R00216

11. (S)-malate:NAD+ oxidoreductase (MNXR3464_i), EC 1.1.1.299, 1.1.1.37, 1.1.1.38
   H(+) + NADH(2-) + oxaloacetate <=> NAD(+) + (S)-malate  (intracellular)
   Genes: STMDT12_C34170
   KEGG R00342

12. (S)-malate:NAD+ oxidoreductase (decarboxylating) (MNXR3470_i), EC 1.1.1.38, 1.1.1.39, 1.1.1.40, 4.1.1.3
   NAD(+) + (S)-malate <=> NADH(2-) + CO(2) + pyruvate  (intracellular)
   Genes: STMDT12_C15850 or STMDT12_C24910 or MetaCyc_GH9O_479_MONOMER or MetaCyc_GH9O_1730_MONOMER or MetaCyc_GH9O_4175_MONOMER
   KEGG R00214

13. ATP:oxaloacetate carboxy-lyase (transphosphorylating;phosphoenolpyruvate-forming) (MNXR4383_i), EC 4.1.1.49
   CO(2) + ADP + phosphoenolpyruvate <=> ATP + oxaloacetate  (intracellular)
   Genes: STMDT12_C35550 or STMDT12_C42670 or MetaCyc_GH9O_4345_MONOMER or MetaCyc_GH9O_5094_MONOMER
   KEGG R00341

14. phosphate:oxaloacetate carboxy-lyase (adding phosphate;phosphoenolpyruvate-forming) (MNXR4381_i), EC 4.1.1.31
   H(+) + oxaloacetate + phosphate <=> CO(2) + H2O + phosphoenolpyruvate  (intracellular)
   Genes: STMDT12_C42670 or STMDT12_C35550
   KEGG R00345

15. (S)-malate:NADP+ oxidoreductase (MNXR3468_i), EC 1.1.1.299, 1.1.1.82
   H(+) + oxaloacetate + NADPH <=> NADP(+) + (S)-malate  (intracellular)
   Genes: STMDT12_C34170 or MetaCyc_GH9O_1730_MONOMER or MetaCyc_GH9O_4175_MONOMER
   KEGG R00343

16. L-Aspartate:2-oxoglutarate aminotransferase (MNXR32641_i), EC 2.6.1.1
   oxaloacetate + L-glutamate <=> 2-oxoglutarate + L-aspartate(1-)  (intracellular)
   Genes: STMDT12_C23520 or MetaCyc_GH9O_5222_MONOMER
   KEGG R00355

17. L-Alanine:2-oxoglutarate aminotransferase (MNXR32635_i), EC 2.6.1.2
   pyruvate + L-glutamate <=> 2-oxoglutarate + L-alanine zwitterion  (intracellular)
   Genes: STMDT12_C23520
   KEGG R00258

18. D-Fructose-1,6-bisphosphate 1-phosphohydrolase (MNXR39683_i), EC 3.1.3.11
   H2O + D-fructofuranose 1,6-bisphosphate(4-) <=> beta-D-fructofuranose 6-phosphate(2-) + phosphate  (intracellular)
   Genes: STMDT12_C42320 or STMDT12_C45430 or STMDT12_C13430 or STMDT12_C33110 or STMDT12_C42090 or MetaCyc_GH9O_5050_MONOMER or MetaCyc_GH9O_5545_MONOMER
   KEGG R00762, R04780

19. Sedoheptulose 1,7-bisphosphate D-glyceraldehyde-3-phosphate-lyase (MNXR2186_i), EC 4.1.2.-, 4.1.2.13
   D-erythrose 4-phosphate(2-) + glycerone phosphate <=> sedoheptulose 1,7-bisphosphate(4-)  (intracellular)
   Genes: STMDT12_C21620 or STMDT12_C31210
   KEGG R01829

20. ATP:3-phospho-D-glycerate 1-phosphotransferase (MNXR4189_i), EC 2.7.2.3
   3-phosphonato-D-glyceroyl phosphate(4-) + ADP <=> 3-phospho-D-glycerate + ATP  (intracellular)
   Genes: STMDT12_C31220 or MetaCyc_GH9O_3817_MONOMER
   KEGG R01512

Genes: STMDT12_C21620, STMDT12_C31210, MetaCyc_GH9O_692_MONOMER, MetaCyc_GH9O_880_MONOMER, MetaCyc_GH9O_3619_MONOMER, MetaCyc_GH9O_3816_MONOMER, MetaCyc_GH9O_4688_MONOMER, MetaCyc_GH9O_4971_MONOMER, MetaCyc_GH9O_5042_MONOMER, STMDT12_C13070, MetaCyc_GH9O_3818_MONOMER, STMDT12_C42280, MetaCyc_GH9O_5045_MONOMER, STMDT12_C42320, STMDT12_C45430, STMDT12_C13430, STMDT12_C33110, STMDT12_C42090, MetaCyc_GH9O_5050_MONOMER, MetaCyc_GH9O_5545_MONOMER, STMDT12_C31220, MetaCyc_GH9O_3817_MONOMER, STMDT12_C35550, STMDT12_C42670, MetaCyc_GH9O_4345_MONOMER, MetaCyc_GH9O_5094_MONOMER, STMDT12_C34170, STMDT12_C23610, STMDT12_C23620, STMDT12_C24930, STMDT12_C31290, MetaCyc_GH9O_476_MONOMER, MetaCyc_GH9O_3825_MONOMER, STMDT12_C31160, MetaCyc_GH9O_3808_MONOMER, STMDT12_C35380, STMDT12_C42270, MetaCyc_GH9O_4323_MONOMER, STMDT12_C23520, STMDT12_C15850, STMDT12_C24910, MetaCyc_GH9O_479_MONOMER, MetaCyc_GH9O_1730_MONOMER, MetaCyc_GH9O_4175_MONOMER, STMDT12_C35180, MetaCyc_GH9O_5222_MONOMER